Model Exported from COBRA Toolbox (emilpaulitz/PCM): MetaCyc:glycolysis I (from glucose 6-phosphate)
Organism: an organism or community that the file does not name
30 reactions and 18 genes.

- Adenosine 5-diphosphate + Phosphoenolpyruvate + H+, proton + 0.00453322 prot_G00303 + 0.00473809 prot_G00922 -> Adenosine 5-triphosphate + Pyruvate in the chloroplast. Pyr kinase (EC 2.7.1.40), encoded by ATTul_0_1G39020 and ATTul_0_3G32060. Rhea 18157, 18158; KEGG R00200; MetaNetX MNXR103371.
- H2O, water + Adenosine 5-triphosphate + Pyruvate + 0.447474 prot_standard -> Adenosine 5-monophosphate + Orthophosphate + Phosphoenolpyruvate + 2 H+, proton in the chloroplast. ATP:pyruvate,water phosphotransferase (EC 2.7.9.2), no gene assigned. Rhea 11364, 11365; KEGG R00199; MetaNetX MNXR103140. Evidence and GPR from Uniprot or BRENDA
- Adenosine 5-diphosphate + Phosphoenolpyruvate + H+, proton + 0.00473809 prot_G00922 + 0.00459929 prot_G01405 -> Adenosine 5-triphosphate + Pyruvate in the chloroplast. Pyr kinase (EC 2.7.1.40), encoded by ATTul_0_3G32060 and ATTul_0_5G51470. Rhea 18157, 18158; KEGG R00200; MetaNetX MNXR103371.
- Adenosine 5-triphosphate + H+, proton + D-Fructose 6-phosphate + 0.226403 prot_G00439 -> Adenosine 5-diphosphate + Fructose 1,6-bisphosphate in the chloroplast. ATP:D-fructose-6-phosphate 1-phosphotransferase (EC 2.7.1.11), encoded by ATTul_0_2G22310. Rhea 16109, 16110; KEGG R00756; MetaNetX MNXR145952.
- Adenosine 5-diphosphate + 3-Phospho-D-glyceroyl phosphate + 0.00435667 prot_G00325 -> Adenosine 5-triphosphate + 3-Phosphoglycerate in the chloroplast. ATP:3-phospho-D-glycerate 1-phosphotransferase (reversible) (EC 2.7.2.3), encoded by ATTul_0_1G51580. Rhea 14801, 14802; KEGG R01512; MetaNetX MNXR191159.
- Adenosine 5-triphosphate + H+, proton + D-Fructose 6-phosphate + 0.226306 prot_G01478 -> Adenosine 5-diphosphate + Fructose 1,6-bisphosphate in the chloroplast. ATP:D-fructose-6-phosphate 1-phosphotransferase (EC 2.7.1.11), encoded by ATTul_0_5G59900. Rhea 16109, 16110; KEGG R00756; MetaNetX MNXR145952.
- Adenosine 5-diphosphate + 3-Phospho-D-glyceroyl phosphate + 0.00435878 prot_G00917 -> Adenosine 5-triphosphate + 3-Phosphoglycerate in the chloroplast. ATP:3-phospho-D-glycerate 1-phosphotransferase (reversible) (EC 2.7.2.3), encoded by ATTul_0_3G21570. Rhea 14801, 14802; KEGG R01512; MetaNetX MNXR191159.
- Adenosine 5-triphosphate + 3-Phosphoglycerate + 0.135432 prot_G00325 -> Adenosine 5-diphosphate + 3-Phospho-D-glyceroyl phosphate in the chloroplast. ATP:3-phospho-D-glycerate 1-phosphotransferase (EC 2.7.2.3), encoded by ATTul_0_1G51580. Rhea 14801, 14802; KEGG R01512; MetaNetX MNXR191159.
- NADH + H+, proton + 3-Phospho-D-glyceroyl phosphate + 0.140667 prot_G00036 -> Orthophosphate + Glyceraldehyde 3-phosphate + NAD+ in the chloroplast. D-glyceraldehyde-3-phosphate:NAD+ oxidoreductase (phosphorylating) (reversible) (EC 1.2.1.12, 1.2.1.59), encoded by ATTul_0_1G25090. Rhea 10300, 10301; KEGG R01061; MetaNetX MNXR191943.
- Glyceraldehyde 3-phosphate + 0.00227774 prot_G00572 -> glycerone phosphate in the chloroplast. D-glyceraldehyde-3-phosphate aldose-ketose-isomerase (EC 5.3.1.1), encoded by ATTul_0_2G21180. Rhea 18585, 18586; KEGG R01015; MetaNetX MNXR146574.
- glycerone phosphate + 0.00711163 prot_G00572 -> Glyceraldehyde 3-phosphate in the chloroplast. D-glyceraldehyde-3-phosphate aldose-ketose-isomerase (reversible) (EC 5.3.1.1), encoded by ATTul_0_2G21180. Rhea 18585, 18586; KEGG R01015; MetaNetX MNXR146574.
- Orthophosphate + Glyceraldehyde 3-phosphate + NAD+ + 0.0862292 prot_G00036 -> NADH + H+, proton + 3-Phospho-D-glyceroyl phosphate in the chloroplast. D-glyceraldehyde-3-phosphate:NAD+ oxidoreductase (phosphorylating) (EC 1.2.1.12, 1.2.1.59), encoded by ATTul_0_1G25090. Rhea 10300, 10301; KEGG R01061; MetaNetX MNXR191943.
- NADH + H+, proton + 3-Phospho-D-glyceroyl phosphate + 0.140475 prot_G00385 -> Orthophosphate + Glyceraldehyde 3-phosphate + NAD+ in the chloroplast. D-glyceraldehyde-3-phosphate:NAD+ oxidoreductase (phosphorylating) (reversible) (EC 1.2.1.12, 1.2.1.59), encoded by ATTul_0_1G71750. Rhea 10300, 10301; KEGG R01061; MetaNetX MNXR191943.
- Orthophosphate + Glyceraldehyde 3-phosphate + NAD+ + 0.0861111 prot_G00385 -> NADH + H+, proton + 3-Phospho-D-glyceroyl phosphate in the chloroplast. D-glyceraldehyde-3-phosphate:NAD+ oxidoreductase (phosphorylating) (EC 1.2.1.12, 1.2.1.59), encoded by ATTul_0_1G71750. Rhea 10300, 10301; KEGG R01061; MetaNetX MNXR191943.
- 4 H+, proton + glycerone phosphate + Glyceraldehyde 3-phosphate + 1.22417 prot_G00484 -> Fructose 1,6-bisphosphate in the chloroplast. D-fructose-1,6-bisphosphate D-glyceraldehyde-3-phosphate-lyase (glycerone-phosphate-forming) (reversible) (EC 4.1.2.13), encoded by ATTul_0_2G10320. Rhea 14729, 14730; KEGG R01068; MetaNetX MNXR153519.
- H2O, water + Fructose 1,6-bisphosphate + 4.18011 prot_G00896 -> Orthophosphate + 2 H+, proton + D-Fructose 6-phosphate in the chloroplast. D-Fructose-1,6-bisphosphate 1-phosphohydrolase (EC 3.1.3.11), encoded by ATTul_0_3G49050. Rhea 11064, 11065; KEGG R00762; MetaNetX MNXR147046.
- 4 H+, proton + glycerone phosphate + Glyceraldehyde 3-phosphate + 1.24014 prot_G00618 -> Fructose 1,6-bisphosphate in the chloroplast. D-fructose-1,6-bisphosphate D-glyceraldehyde-3-phosphate-lyase (glycerone-phosphate-forming) (reversible) (EC 4.1.2.13), encoded by ATTul_0_2G21350. Rhea 14729, 14730; KEGG R01068; MetaNetX MNXR153519.
- Fructose 1,6-bisphosphate + 0.151835 prot_G00484 -> 4 H+, proton + glycerone phosphate + Glyceraldehyde 3-phosphate in the chloroplast. D-fructose-1,6-bisphosphate D-glyceraldehyde-3-phosphate-lyase (glycerone-phosphate-forming) (EC 4.1.2.13), encoded by ATTul_0_2G10320. Rhea 14729, 14730; KEGG R01068; MetaNetX MNXR153519.
- 4 H+, proton + glycerone phosphate + Glyceraldehyde 3-phosphate + 1.24274 prot_G01101 -> Fructose 1,6-bisphosphate in the chloroplast. D-fructose-1,6-bisphosphate D-glyceraldehyde-3-phosphate-lyase (glycerone-phosphate-forming) (reversible) (EC 4.1.2.13), encoded by ATTul_0_4G46450. Rhea 14729, 14730; KEGG R01068; MetaNetX MNXR153519.
- Fructose 1,6-bisphosphate + 0.153816 prot_G00618 -> 4 H+, proton + glycerone phosphate + Glyceraldehyde 3-phosphate in the chloroplast. D-fructose-1,6-bisphosphate D-glyceraldehyde-3-phosphate-lyase (glycerone-phosphate-forming) (EC 4.1.2.13), encoded by ATTul_0_2G21350. Rhea 14729, 14730; KEGG R01068; MetaNetX MNXR153519.
- Fructose 1,6-bisphosphate + 0.154139 prot_G01101 -> 4 H+, proton + glycerone phosphate + Glyceraldehyde 3-phosphate in the chloroplast. D-fructose-1,6-bisphosphate D-glyceraldehyde-3-phosphate-lyase (glycerone-phosphate-forming) (EC 4.1.2.13), encoded by ATTul_0_4G46450. Rhea 14729, 14730; KEGG R01068; MetaNetX MNXR153519.
- D-Fructose 6-phosphate + 0.0239154 prot_G01107 -> alpha-D-Glucose 6-phosphate in the chloroplast. alpha-D-Glucose 6-phosphate ketol-isomerase (reversible) (EC 5.3.1.9), encoded by ATTul_0_4G31990. Rhea 11816, 11817; KEGG R02740; MetaNetX MNXR197739.
- alpha-D-Glucose 6-phosphate + 0.00466817 prot_G01107 -> D-Fructose 6-phosphate in the chloroplast. alpha-D-Glucose 6-phosphate ketol-isomerase (EC 5.3.1.9), encoded by ATTul_0_4G31990. Rhea 11816, 11817; KEGG R02740; MetaNetX MNXR197739.
- Adenosine 5-triphosphate + 3-Phosphoglycerate + 0.135498 prot_G00917 -> Adenosine 5-diphosphate + 3-Phospho-D-glyceroyl phosphate in the chloroplast. ATP:3-phospho-D-glycerate 1-phosphotransferase (EC 2.7.2.3), encoded by ATTul_0_3G21570. Rhea 14801, 14802; KEGG R01512; MetaNetX MNXR191159.
- 3-Phosphoglycerate + 0.01638 prot_G00055 -> 2-Phosphoglycerate in the chloroplast. D-phosphoglycerate 2,3-phosphomutase (reversible) (EC 5.4.2.11, 5.4.2.12), encoded by ATTul_0_1G30610. Rhea 15901, 15902; KEGG R01518; MetaNetX MNXR102547.
- 2-Phosphoglycerate + 0.0517645 prot_G00368 -> H2O, water + Phosphoenolpyruvate in the chloroplast. 2-phospho-D-glycerate hydro-lyase (phosphoenolpyruvate-forming) (EC 4.2.1.11), encoded by ATTul_0_1G66540. Rhea 10164, 10165; KEGG R00658; MetaNetX MNXR97932.
- H2O, water + Phosphoenolpyruvate + 0.349452 prot_G00368 -> 2-Phosphoglycerate in the chloroplast. 2-phospho-D-glycerate hydro-lyase (phosphoenolpyruvate-forming) (reversible) (EC 4.2.1.11), encoded by ATTul_0_1G66540. Rhea 10164, 10165; KEGG R00658; MetaNetX MNXR97932.
- 2-Phosphoglycerate + 0.00271293 prot_G00055 -> 3-Phosphoglycerate in the chloroplast. D-phosphoglycerate 2,3-phosphomutase (EC 5.4.2.11, 5.4.2.12), encoded by ATTul_0_1G30610. Rhea 15901, 15902; KEGG R01518; MetaNetX MNXR102547.
- 3-Phosphoglycerate + 0.016358 prot_G00349 -> 2-Phosphoglycerate in the chloroplast. D-phosphoglycerate 2,3-phosphomutase (reversible) (EC 5.4.2.11, 5.4.2.12), encoded by ATTul_0_1G70340. Rhea 15901, 15902; KEGG R01518; MetaNetX MNXR102547.
- 2-Phosphoglycerate + 0.00270929 prot_G00349 -> 3-Phosphoglycerate in the chloroplast. D-phosphoglycerate 2,3-phosphomutase (EC 5.4.2.11, 5.4.2.12), encoded by ATTul_0_1G70340. Rhea 15901, 15902; KEGG R01518; MetaNetX MNXR102547.

Genes: ATTul_0_1G39020, ATTul_0_3G32060, ATTul_0_5G51470, ATTul_0_1G66540, ATTul_0_2G22310, ATTul_0_5G59900, ATTul_0_3G49050, ATTul_0_2G21180, ATTul_0_1G25090, ATTul_0_1G71750, ATTul_0_2G10320, ATTul_0_2G21350, ATTul_0_4G46450, ATTul_0_1G51580, ATTul_0_3G21570, ATTul_0_1G30610, ATTul_0_1G70340, ATTul_0_4G31990